One subsystem of Path2Models BMID000000142326, a genome-scale metabolic model of Natronococcus occultus SP4: 4 reactions and 2 genes.
The model assigns no subsystems; reactions are grouped by the KEGG pathway of their KEGG reaction, so a group may be only a fragment of its pathway. Arrows are two-way because the pipeline did not curate directions.

reaction | equation | compartment | EC | gene rule | PMID
octanoyl-[acp]:sulfur sulfurtransferase | 2 5'-deoxyadenosine + 2 L-methionine zwitterion + Lipoyl-[acp] ⇌ 2 S-adenosyl-L-methionine + 2 a sulfur acceptor + octanoyl-[acyl-carrier protein] | intracellular | 2.8.1.8 | lipA | -
protein N6-(octanoyl)lysine:sulfur sulfurtransferase | 2 5'-deoxyadenosine + 2 L-methionine zwitterion + a [lipoyl-carrier protein] N6-lipoyl-L-lysine ⇌ 2 S-adenosyl-L-methionine + Protein N6-(octanoyl)lysine + 2 a sulfur acceptor | intracellular | 2.8.1.8 | lipA | -
R07771 | AMP + a [lipoyl-carrier protein] N6-lipoyl-L-lysine ⇌ lipoyl-AMP(1-) + apoprotein | intracellular | 2.7.7.63 | NATOC_RS08935 | -
ATP:lipoate adenylyltransferase | H(+) + lipoate + ATP ⇌ diphosphate(3-) + lipoyl-AMP(1-) | intracellular | 2.7.7.63 | NATOC_RS08935 | -

Genes: lipA, NATOC_RS08935

Subsystem: Lipoic acid metabolism